Pathway: Glutathione metabolism - Sinorhizobium meliloti 1021
KEGG pathway sme00480
Organism: Sinorhizobium meliloti 1021 (Prokaryotes > Bacteria > Alphaproteobacteria > Sinorhizobium)
Genes are placed on KEGG's reference pathway by orthology. The organism may not use every step.
Class: Metabolism > Metabolism of other amino acids

Glutathione biosynthesis, glutamate => glutathione (module M00118, complete in this genome):
(1) L-Glutamate => gamma-L-Glutamyl-L-cysteine. ATP + L-Glutamate + L-Cysteine <=> ADP + Orthophosphate + gamma-L-Glutamyl-L-cysteine (R00894, EC 6.3.2.2). Catalysed by glutamate---cysteine ligase: gsh1 (SMc00825).
(2) gamma-L-Glutamyl-L-cysteine => Glutathione. ATP + gamma-L-Glutamyl-L-cysteine + Glycine <=> ADP + Orthophosphate + Glutathione (R00497, EC 6.3.2.3). Catalysed by glutathione synthase: gshB2 (SM_b21586), gshB1 (SMc00419).

Further reactions:
- 5-Oxoproline => L-Glutamate. ATP + 5-Oxoproline + 2 H2O <=> ADP + Orthophosphate + L-Glutamate (R00251, EC 3.5.2.9). Catalysed by 5-oxoprolinase (ATP-hydrolysing): SM_b20023.
- NADPH + Glutathione disulfide => NADP+ + Glutathione. 2 Glutathione + NADP+ <=> Glutathione disulfide + NADPH + H+ (R00115, EC 1.8.1.7). Catalysed by glutathione reductase (NADPH): gor (SMc00154).
- Glutathione => Cys-Gly + L-Glutamate. Glutathione + H2O <=> Cys-Gly + L-Glutamate (R00494, EC 3.4.19.13). Catalysed by gamma-glutamyltranspeptidase / glutathione hydrolase: ggt (SM_b20585).
- Cys-Gly => Glycine + L-Cysteine. Cys-Gly + H2O <=> L-Cysteine + Glycine (R00899, EC 3.4.11.1, 3.4.11.2). Catalysed by leucyl aminopeptidase: pepA (SMc00585), pepA2 (SMc02825); aminopeptidase N: pepN (SMc02370).
- Glutathione + L-Amino acid => (5-L-Glutamyl)-L-amino acid + Cys-Gly. Glutathione + L-Amino acid <=> Cys-Gly + (5-L-Glutamyl)-L-amino acid (R01262, EC 2.3.2.2). Catalysed by gamma-glutamyltranspeptidase / glutathione hydrolase: ggt.
- RX + Glutathione => R-S-Glutathione. RX + Glutathione <=> Halide + R-S-Glutathione (R03522, EC 2.5.1.18). Catalysed by glutathione S-transferase: gst15 (SM_b20005), SM_b20420, gst12 (SM_b21449), gst12 (SMa1497), gst13 (SMa2115), gst14 (SMa2319), gst1 (SMc00036), gst2 (SMc00097), gst3 (SMc00383), gst4 (SMc00407), SMc00605, gst6 (SMc01443), gst8 (SMc03882), gst9 (SMc04141), gst10 (SMc04321).
- R-S-Glutathione => R-S-Cysteinylglycine + L-Glutamate. R-S-Glutathione + H2O <=> R-S-Cysteinylglycine + L-Glutamate (R03916, EC 2.3.2.2). Catalysed by gamma-glutamyltranspeptidase / glutathione hydrolase: ggt.
- R-S-Cysteinylglycine => S-Substituted L-cysteine + Glycine. R-S-Cysteinylglycine + H2O <=> S-Substituted L-cysteine + Glycine (R04951, EC 3.4.11.1, 3.4.11.2). Catalysed by leucyl aminopeptidase: pepA, pepA2; aminopeptidase N: pepN.
- Glutathione <=> Cys-Gly + 5-Oxoproline (R11861, EC 4.3.2.7). Catalysed by glutathione-specific gamma-glutamylcyclotransferase: chaC (SMc00713).
- Glutathione => Glutathione disulfide. 2 Glutathione + ROOH <=> Glutathione disulfide + H2O + ROH (R12578, EC 1.11.1.27). Catalysed by glutaredoxin/glutathione-dependent peroxiredoxin: SMc00072.
- NADP+ => NADPH. Isocitrate + NADP+ <=> 2-Oxoglutarate + CO2 + NADPH + H+ (R00267, EC 1.1.1.42). Catalysed by isocitrate dehydrogenase: icd (SMc00480).
- NADP+ => NADPH. 6-Phospho-D-gluconate + NADP+ <=> D-Ribulose 5-phosphate + CO2 + NADPH + H+ (R01528, EC 1.1.1.44). Catalysed by 6-phosphogluconate dehydrogenase: gnd (SMc04262).
- NADP+ => NADPH. beta-D-Glucose 6-phosphate + NADP+ <=> D-Glucono-1,5-lactone 6-phosphate + NADPH + H+ (R02736, EC 1.1.1.363, 1.1.1.49). Catalysed by glucose-6-phosphate 1-dehydrogenase: zwf (SMc03070).
- L-Ornithine => Putrescine. L-Ornithine <=> Putrescine + CO2 (R00670, EC 4.1.1.17). Catalysed by ornithine decarboxylase: SMa0680, SMc02983.

Modules complete in this genome:
- Glutathione biosynthesis, glutamate => glutathione (M00118)
